model_modified (SysBioChalmers/EnzymeConstrained_humanModels): Pantothenate and CoA biosynthesis
Organism: Homo sapiens
17 reactions and 13 genes.

1. HMR_4500, EC 2.7.8.-
   apo-[ACP] + CoA => [ACP] + PAP  (cytosol)
   Genes: AASDHPPT
   Evidence: PMID 12815048, 4561013

2. HMR_4715, EC 2.7.1.33, 2.7.1.34
   ATP + pantetheine => ADP + H+ + phosphopantetheine  (mitochondria)
   Genes: PANK3 or PANK2 or PANK1 or PANK4
   Evidence: PMID 13163064, 15105273, 15659606

3. HMR_4734, EC 2.7.7.3
   ATP + H+ + phosphopantetheine => dephospho-CoA + PPi  (mitochondria)
   Genes: COASY
   Evidence: PMID 11923312, 11994049, 13163064, 15893380

4. HMR_4058, EC 2.7.1.24
   ATP + dephospho-CoA => ADP + CoA + H+  (mitochondria)
   Genes: COASY
   Evidence: PMID 11923312, 11994049, 13163064, 15893380

5. HMR_4731, EC 2.7.1.33
   (R)-4-phosphopantothenoyl-cysteine + ADP + H+ <=> ATP + N-pantothenoylcysteine  (mitochondria)
   Genes: PANK3 or PANK2 or PANK1 or PANK4
   Evidence: PMID 10625688, 13630913, 15105273, 15659606, 16040613

6. HMR_4733, EC 4.1.1.36
   (R)-4-phosphopantothenoyl-cysteine + H+ => CO2 + phosphopantetheine  (mitochondria)
   Genes: PPCDC
   Evidence: PMID 11923312, 13630913, 15893380, 4459135, 6061681

7. HMR_7731, EC 3.1.3.2
   CoA + H2O => dephospho-CoA + Pi  (lysosome)
   Genes: ACP2

8. HMR_3871, EC 2.7.1.24
   ATP + dephospho-CoA => ADP + CoA + H+  (cytosol)
   Genes: COASY
   Evidence: PMID 11923312, 11994049, 13163064, 15893380

9. HMR_4714, EC 2.7.1.33, 2.7.1.34
   ATP + pantetheine => ADP + H+ + phosphopantetheine  (cytosol)
   Genes: PANK3 or PANK2 or PANK1 or PANK4
   Evidence: PMID 13163064, 15105273, 15659606

10. HMR_4727, EC 2.7.7.3
   ATP + H+ + phosphopantetheine <=> dephospho-CoA + PPi  (cytosol)
   Genes: COASY
   Evidence: PMID 11923312, 11994049, 13163064, 15893380

11. HMR_4732, EC 3.6.1.9
   dephospho-CoA + H2O => AMP + 2 H+ + phosphopantetheine  (cytosol)
   Genes: ENPP1
   Evidence: PMID 11579996, 11946484

12. HMR_4716, EC 4.1.1.30
   H+ + N-pantothenoylcysteine => CO2 + pantetheine  (cytosol)
   Genes: GCDH or SYCE2
   Evidence: PMID 13163064

13. HMR_4717, EC 3.5.1.92
   H2O + pantetheine <=> cysteamine + pantothenate  (cytosol)
   Genes: VNN2
   Evidence: PMID 13163064

14. HMR_4718, EC 2.7.1.33
   ATP + pantothenate => ADP + D-4-phosphopantothenate + H+  (cytosol)
   Genes: PANK3 or PANK2 or PANK1 or PANK4
   Evidence: PMID 10625688, 11923312, 13630913, 15105273, 15659606, 15893380, 16040613, 17242360, 2995137, 2999132, 4337331, 7084227

15. HMR_4723, EC 6.3.2.5
   CTP + cysteine + D-4-phosphopantothenate => (R)-4-phosphopantothenoyl-cysteine + CMP + H+ + PPi  (cytosol)
   Genes: PPCS
   Evidence: PMID 11923312, 12906824, 15893380

16. HMR_4725, EC 4.1.1.36
   (R)-4-phosphopantothenoyl-cysteine + H+ => CO2 + phosphopantetheine  (cytosol)
   Genes: PPCDC
   Evidence: PMID 11923312, 13630913, 15893380, 4459135, 6061681

17. HMR_4730, EC 2.7.1.33
   (R)-4-phosphopantothenoyl-cysteine + ADP + H+ <=> ATP + N-pantothenoylcysteine  (cytosol)
   Genes: PANK3 or PANK2 or PANK1 or PANK4
   Evidence: PMID 10625688, 13630913, 15105273, 15659606, 16040613